Triacylglycerol Degradation TG(20:1(13Z)/20:1(11Z)/18:1(9Z)) (SMP0013860, PW014724)

Organism: Arabidopsis thaliana
Category: Metabolic

Description:
In higher plants, the primary seed storage reserve is triacylglycerol rather than carbohydrates. Thus, triacylglycerol degradation is an important pathway from which plants obtain energy for growth. First, triacylglycerol lipase, an enzyme localized to the oil body (storage vacuole) membrane, catalyzes the conversion of a triglyceride into a 1,2-diglyceride. Second, the predicted enzyme diglyceride lipase (coloured orange in the image) is theorized to catalyze the conversion of a 1,2-diglyceride iinto a 2-acylglycerol. Third, a 2-acylglycerol is spontaneously converted into a 1-monoglyceride. Fourth, acylhydrolase catalyzes the conversion of a 1-monoglyceride into glycerol. Fifth, glycerol kinase catalyzes the conversion of glycerol into glycerol 3-phosphate. Sixth, glycerol-3-phosphate dehydrogenase (coloured dark green in the image), localized to the mitochondrial inner membrane, catalyzes the conversion of glycerol 3-phosphate into glycerone phosphate.

Reactions and transport:
1. Water + TG(20:1(13Z)/20:1(11Z)/18:1(9Z)) => DG(20:1(13Z)/20:1(11Z)/0:0) + Oleic acid + Hydrogen Ion; catalysed by triacylglycerol lipase (SDP1); EC 3.1.1.3
2. Water + DG(20:1(13Z)/20:1(11Z)/0:0) => Hydrogen Ion + Paullinic acid + MG(0:0/20:1(11Z)/0:0); catalysed by diglyceride lipase (?); EC 3.1.1.34/3.1.1.79
3. MG(0:0/20:1(11Z)/0:0) => MG(20:1(11Z)/0:0/0:0); spontaneous
4. Water + MG(20:1(11Z)/0:0/0:0) => Glycerol + Hydrogen Ion + 11Z-Eicosenoic acid; catalysed by acylhydrolase (DSEL); EC 3.1.1.23
5. Glycerol + Adenosine triphosphate <=> Adenosine diphosphate + Hydrogen Ion + Glycerol 3-phosphate; catalysed by glycerol kinase (NHO1); EC 2.7.1.30
6. Transport: Glycerol 3-phosphate [Cytosol] => Glycerol 3-phosphate [Mitochondrial Inner Membrane]; transporter: glycerol 3-phosphate transporter (?)
7. Glycerol 3-phosphate + an electron-transfer quinone => Glycerone phosphate + electron-transfer quinol; catalysed by glycerol-3-phosphate dehydrogenase (SDP6); EC 1.1.5.3

Linked pathways:
diacylglycerol and triacylglycerol biosynthesis via TG(20:1(13Z)/20:1(11Z)/18:1(9Z))

Proteins:
glycerol kinase (NHO1, Q9M8L4); acylhydrolase (DSEL, O49523); glycerol 3-phosphate transporter (?, Z0Z000); glycerol-3-phosphate dehydrogenase (SDP6, Q9SS48); diglyceride lipase (?, Z0Z000); triacylglycerol lipase (SDP1, Q9LZA6)

Metabolites:
11Z-Eicosenoic acid; Adenosine diphosphate; Adenosine triphosphate; DG(20:1(13Z)/20:1(11Z)/0:0); Glycerol; Glycerol 3-phosphate; Glycerone phosphate; Hydrogen Ion; MG(0:0/20:1(11Z)/0:0); MG(20:1(11Z)/0:0/0:0); Oleic acid; Paullinic acid; TG(20:1(13Z)/20:1(11Z)/18:1(9Z)); Water; an electron-transfer quinone; electron-transfer quinol

References:
PMID 22303259, PMID 21477884, PMID 14756771, PMID 12586344